CR_GAPFILLED (AmDeep/Metabolic-Modelling-Project): Pentose and glucuronate interconversions
Organism: an organism or community that the file does not name
4 reactions and 2 genes.
The model file names no subsystems; reactions are grouped by the subsystem or pathway that their identifiers have in BiGG, VMH, KEGG or MetaCyc, so a group may be only a fragment of its pathway.

- UTP + Glucose-1-phosphate <-> PPi + UDP-glucose in the cytosol. UTP:alpha-D-glucose-1-phosphate uridylyltransferase (EC 2.7.7.9), no gene assigned.
- H2O + 2 NAD + UDP-glucose <-> 2 NADH + 3 H+ + UDPglucuronate in the cytosol. UDP-glucose:NAD+ 6-oxidoreductase (EC 1.1.1.22), encoded by CHLREDRAFT_185081 and CHLREDRAFT_205498.
- UTP + 1-Phospho-alpha-D-glucuronate <-> PPi + UDPglucuronate in the cytosol. UTP:1-phospho-alpha-D-glucuronate uridylyltransferase (EC 2.7.7.44), no gene assigned.
- ATP + beta-D-Glucuronic acid -> ADP + H+ + 1-Phospho-alpha-D-glucuronate in the cytosol. ATP:D-glucuronate 1-phosphotransferase (EC 2.7.1.43), no gene assigned.